One subsystem of Path2Models BMID000000140580, a genome-scale metabolic model of Bacillus cereus (strain G9842): 20 reactions and 27 genes.
The model assigns no subsystems; reactions are grouped by the KEGG pathway of their KEGG reaction, so a group may be only a fragment of its pathway. Arrows are two-way because the pipeline did not curate directions.

1. 4-(2-carboxyphenyl)-4-oxobutanoyl-CoA dehydratase (cyclizing), EC 4.1.3.36
   H2O + 1,4-dihydroxy-2-naphthoyl-CoA(4-) <=> H(+) + 4-(2'-carboxyphenyl)-4-oxobutyryl-CoA  (intracellular)
   Genes: BCG9842_B0254 or MetaCyc_GI5L_4995_MONOMER
   KEGG R07263

2. O-Succinylbenzoate:CoA ligase (AMP-forming), EC 6.2.1.26
   diphosphate(3-) + AMP + 4-(2'-carboxyphenyl)-4-oxobutyryl-CoA <=> CoA + 2-succinatobenzoate + ATP  (intracellular)
   Genes: BCG9842_B0255 or MetaCyc_GI5L_4994_MONOMER
   KEGG R04030

3. (1R,6R)-6-hydroxy-2-succinylcyclohexa-2,4-diene-1-carboxylate hydrolyase (2-succinylbenzoate-forming), EC 4.2.1.113
   2-succinatobenzoate + H2O <=> (1R,6R)-2-(3-carboxylatopropanoyl)-6-hydroxycyclohexa-2,4-diene-1-carboxylate  (intracellular)
   Genes: BCG9842_B0256 or MetaCyc_GI5L_4993_MONOMER
   KEGG R04031

4. 2-succinyl-6-hydroxy-2,4-cyclohexadiene-1-carboxylate synthase, EC 4.2.99.20
   (1R,6R)-2-(3-carboxylatopropanoyl)-6-hydroxycyclohexa-2,4-diene-1-carboxylate + pyruvate <=> 2-succinyl-5-enolpyruvyl-6-hydroxy-3-cyclohexene-1-carboxylate  (intracellular)
   Genes: BCG9842_B0253 or MetaCyc_GI5L_4996_MONOMER
   KEGG R08166

5. 2-succinyl-5-enolpyruvyl-6-hydroxy-3-cyclohexene-1-carboxylate synthase, EC 2.2.1.9
   H(+) + 2-oxoglutarate + isochorismate(2-) <=> CO(2) + 2-succinyl-5-enolpyruvyl-6-hydroxy-3-cyclohexene-1-carboxylate  (intracellular)
   Genes: BCG9842_B0252 or MetaCyc_GI5L_4997_MONOMER
   KEGG R08165

6. 4-Hydroxyphenylpyruvate:oxygen oxidoreductase (hydroxylating,decarboxylating), EC 1.13.11.27
   CO(2) + homogentisate <=> 3-(4-hydroxyphenyl)pyruvate + dioxygen  (intracellular)
   Genes: BCG9842_B5070 or MetaCyc_GI5L_241_MONOMER
   KEGG R02521

7. L-tyrosine:2-oxoglutarate aminotransferase, EC 2.6.1.1, 2.6.1.5, 2.6.1.57, 2.6.1.9
   2-oxoglutarate + L-tyrosine zwitterion <=> 3-(4-hydroxyphenyl)pyruvate + L-glutamate  (intracellular)
   Genes: BCG9842_B3744 or BCG9842_B2282 or BCG9842_B3771
   KEGG R00734

8. 2-polyprenylphenol,NADPH:oxygen oxidoreductase (6-hydroxylating)
   H2O + NADP(+) + 2-Polyprenyl-6-hydroxyphenol <=> H(+) + dioxygen + 2-Polyprenylphenol + NADPH  (intracellular)
   Genes: BCG9842_B3188
   KEGG R08768

9. R04987, EC 1.14.13.-
   3-(all-trans-octaprenyl)benzene-1,2-diol + H2O + NADP(+) <=> H(+) + 2-octaprenylphenol + dioxygen + NADPH  (intracellular)
   Genes: BCG9842_B3188
   KEGG R04987

10. all-trans-polyprenyl diphosphate:1,4-dihydroxy-2-naphthoate polyprenyltransferase, EC 2.5.1.74
   1,4-dihydroxy-2-naphthoate + all-trans-Octaprenyl diphosphate <=> diphosphate(3-) + CO(2) + 2-Demethylmenaquinone  (intracellular)
   Genes: BCG9842_B0250 or BCG9842_B2068
   KEGG R05617

11. S-adenosyl-L-methione:demethylmenaquinone methyltransferase, EC 2.1.1.163
   H(+) + S-adenosyl-L-homocysteine + Menaquinone <=> S-adenosyl-L-methionine + 2-Demethylmenaquinone  (intracellular)
   Genes: BCG9842_B3776
   KEGG R04993

12. R06859, EC 2.1.1.163
   H(+) + Phylloquinone + S-adenosyl-L-homocysteine <=> S-adenosyl-L-methionine + demethylphylloquinone  (intracellular)
   Genes: BCG9842_B3776
   KEGG R06859

13. R06858, EC 2.5.1.-
   1,4-dihydroxy-2-naphthoate + Phytyl diphosphate <=> diphosphate(3-) + CO(2) + demethylphylloquinone  (intracellular)
   Genes: BCG9842_B0250 or BCG9842_B2068
   KEGG R06858

14. R08774, EC 2.1.1.201
   S-adenosyl-L-homocysteine + 2-Polyprenyl-3-methyl-6-methoxy-1,4-benzoquinone <=> S-adenosyl-L-methionine + 2-Polyprenyl-6-methoxy-1,4-benzoquinone  (intracellular)
   Genes: BCG9842_B3776
   KEGG R08774

15. methyltransferase, EC 2.1.1.163, 2.1.1.201
   H(+) + S-adenosyl-L-homocysteine + 2-Octaprenyl-3-methyl-6-methoxy-1,4-benzoquinone <=> S-adenosyl-L-methionine + 6-methoxy-2-octaprenyl-1,4-benzoquinone  (intracellular)
   Genes: BCG9842_B3776
   KEGG R04990

16. chorismate hydroxymutase, EC 5.4.4.2, 5.4.99.6
   chorismate(2-) <=> isochorismate(2-)  (intracellular)
   Genes: BCG9842_B0251 or BCG9842_B2991 or MetaCyc_GI5L_2286_MONOMER or MetaCyc_GI5L_4998_MONOMER
   KEGG R01717

17. NADH:menaquinone oxidoreductase, EC 1.6.5.2
   H(+) + NADH(2-) + Menaquinone <=> NAD(+) + Menaquinol  (intracellular)
   Genes: BCG9842_B0139 or BCG9842_B1921
   KEGG R02964

18. NADH:phylloquinone oxidoreductase, EC 1.6.5.2
   H(+) + NADH(2-) + Phylloquinone <=> phyllohydroquinone + NAD(+)  (intracellular)
   Genes: BCG9842_B0139 or BCG9842_B1921
   KEGG R03816

19. 4-Hydroxybenzoyl-CoA hydrolase, EC 3.1.2.23
   H2O + 4-hydroxybenzoyl-CoA(4-) <=> H(+) + CoA + 4-hydroxybenzoate  (intracellular)
   Genes: MetaCyc_GI5L_3666_MONOMER or MetaCyc_GI5L_4640_MONOMER
   KEGG R01301

20. 1,4-dihydroxy-2-naphthoyl-CoA hydrolase, EC 3.1.2.28
   H2O + 1,4-dihydroxy-2-naphthoyl-CoA(4-) <=> H(+) + CoA + 1,4-dihydroxy-2-naphthoate  (intracellular)
   KEGG R07262

Genes: BCG9842_B0253, MetaCyc_GI5L_4996_MONOMER, BCG9842_B0254, MetaCyc_GI5L_4995_MONOMER, BCG9842_B0255, MetaCyc_GI5L_4994_MONOMER, BCG9842_B0256, MetaCyc_GI5L_4993_MONOMER, BCG9842_B0252, MetaCyc_GI5L_4997_MONOMER, BCG9842_B3188, BCG9842_B0251, BCG9842_B2991, MetaCyc_GI5L_2286_MONOMER, MetaCyc_GI5L_4998_MONOMER, BCG9842_B5070, MetaCyc_GI5L_241_MONOMER, BCG9842_B3776, BCG9842_B0250, BCG9842_B2068, BCG9842_B0139, BCG9842_B1921, BCG9842_B3744, BCG9842_B2282, BCG9842_B3771, MetaCyc_GI5L_3666_MONOMER, MetaCyc_GI5L_4640_MONOMER

Subsystem: Ubiquinone and other terpenoid-quinone biosynthesis